One subsystem of The Consensus Genome-Scale Metabolic Model of Yeast (hongzhonglu/digital_cell_course), a genome-scale metabolic model of Saccharomyces cerevisiae S288C: 27 reactions and 27 genes.

1. arginyl-tRNA synthetase, EC 6.1.1.19
   ATP + L-arginine + tRNA(Arg) → AMP + Arg-tRNA(Arg) + diphosphate  (cytoplasm)
   Genes: YDR341C
   KEGG R03646; MetaNetX MNXR95950

2. Asparaginyl-tRNA synthetase, EC 6.1.1.22
   ATP + L-asparagine + tRNA(Asn) → AMP + Asn-tRNA(Asn) + diphosphate  (cytoplasm)
   Genes: DED81
   Evidence: PMID 9605503
   KEGG R03648; MetaNetX MNXR96064

3. asparaginyl-tRNA synthetase, miotchondrial, EC 6.1.1.22
   ATP + L-asparagine + tRNA(Asn) → AMP + Asn-tRNA(Asn) + diphosphate  (mitochondrion)
   Genes: SLM5
   Evidence: PMID 9605503
   KEGG R03648; MetaNetX MNXR96064

4. Aspartyl-tRNA synthetase, EC 6.1.1.12
   ATP + L-aspartate + tRNA(Asp) → AMP + Asp-tRNA(Asp) + diphosphate  (cytoplasm)
   Genes: DPS1
   Evidence: PMID 3902099
   KEGG R05577; MetaNetX MNXR96101

5. cysteinyl-tRNA synthetase, EC 6.1.1.16
   ATP + L-cysteine + tRNA(Cys) → AMP + Cys-tRNA(Cys) + diphosphate  (cytoplasm)
   Genes: CRS1
   Evidence: PMID 9523015
   KEGG R03650; MetaNetX MNXR97018

6. glutaminyl-tRNA synthetase, EC 6.1.1.18
   ATP + L-glutamine + tRNA(Gln) → AMP + diphosphate + Gln-tRNA(Gln)  (cytoplasm)
   Genes: GLN4
   Evidence: PMID 2991203
   KEGG R03652; MetaNetX MNXR100257

7. glutamyl-tRNA synthetase, EC 6.1.1.17
   ATP + L-glutamate + tRNA(Glu) → AMP + diphosphate + Glu-tRNA(Glu)  (cytoplasm)
   Genes: GUS1
   KEGG R05578; MetaNetX MNXR100295

8. histidyl-tRNA synthetase, EC 6.1.1.21
   ATP + L-histidine + tRNA(His) → AMP + diphosphate + His-tRNA(His)  (cytoplasm)
   Genes: HTS1
   Evidence: PMID 1459448
   KEGG R03655; MetaNetX MNXR100643

9. histidyl-tRNA synthetase, EC 6.1.1.21
   ATP + L-histidine + tRNA(His) → AMP + diphosphate + His-tRNA(His)  (mitochondrion)
   Genes: HTS1
   Evidence: PMID 1459448
   KEGG R03655; MetaNetX MNXR100643

10. isoleucyl-tRNA synthetase, EC 6.1.1.5
   ATP + L-isoleucine + tRNA(Ile) → AMP + diphosphate + Ile-tRNA(Ile)  (cytoplasm)
   Genes: ILS1
   Evidence: PMID 7619074
   KEGG R03656; MetaNetX MNXR100820

11. leucyl-tRNA synthetase, EC 6.1.1.4
   ATP + L-leucine + tRNA(Leu) → AMP + diphosphate + Leu-tRNA(Leu)  (cytoplasm)
   Genes: CDC60
   Evidence: PMID 9742237
   KEGG R03657; MetaNetX MNXR101053

12. leucyl-tRNA synthetase, EC 6.1.1.4
   ATP + L-leucine + tRNA(Leu) → AMP + diphosphate + Leu-tRNA(Leu)  (mitochondrion)
   Genes: NAM2
   Evidence: PMID 1990003
   KEGG R03657; MetaNetX MNXR101053

13. lysyl-tRNA synthetase, EC 6.1.1.6
   ATP + L-lysine + tRNA(Lys) → AMP + diphosphate + Lys-tRNA(Lys)  (cytoplasm)
   Genes: KRS1
   Evidence: PMID 2903861
   KEGG R03658; MetaNetX MNXR101264

14. methionyl-tRNA synthetase, EC 6.1.1.10
   ATP + L-methionine + tRNA(Met) → AMP + diphosphate + Met-tRNA(Met)  (cytoplasm)
   Genes: MES1
   Evidence: PMID 6304034
   KEGG R03659; MetaNetX MNXR101488

15. methionyl-tRNA synthetase, EC 6.1.1.10
   ATP + L-methionine + tRNA(Met) → AMP + diphosphate + Met-tRNA(Met)  (mitochondrion)
   Genes: MSM1
   Evidence: PMID 2645139
   KEGG R03659; MetaNetX MNXR101488

16. phenylalanyl-tRNA synthetase, EC 6.1.1.20
   ATP + L-phenylalanine + tRNA(Phe) → AMP + diphosphate + Phe-tRNA(Phe)  (cytoplasm)
   Genes: FRS2 and FRS1
   Evidence: PMID 3049607
   KEGG R03660; MetaNetX MNXR102634

17. prolyl-tRNA synthetase, EC 6.1.1.15
   ATP + L-proline + tRNA(Pro) → AMP + diphosphate + Pro-tRNA(Pro)  (cytoplasm)
   Genes: YHR020W
   KEGG R03661; MetaNetX MNXR103208
   Note: model.S(601,719) curated (PR #222)

18. seryl-tRNA synthetase, EC 6.1.1.11
   ATP + L-serine + tRNA(Ser) → AMP + diphosphate + Ser-tRNA(Ser)  (cytoplasm)
   Genes: SES1 or DIA4
   Evidence: PMID 3031581
   KEGG R03662; MetaNetX MNXR104350

19. threonyl-tRNA synthetase, EC 6.1.1.3
   ATP + L-threonine + tRNA(Thr) → AMP + diphosphate + Thr-tRNA(Thr)  (cytoplasm)
   Genes: THS1
   Evidence: PMID 2995918
   KEGG R03663; MetaNetX MNXR104848

20. tryptophanyl-tRNA synthetase, EC 6.1.1.2
   ATP + L-tryptophan + tRNA(Trp) → AMP + diphosphate + Trp-tRNA(Trp)  (cytoplasm)
   Genes: WRS1
   Evidence: PMID 9046085
   KEGG R03664; MetaNetX MNXR104948

21. valyl-tRNA synthetase, EC 6.1.1.9
   ATP + L-valine + tRNA(Val) → AMP + diphosphate + Val-tRNA(Val)  (cytoplasm)
   Genes: VAS1
   Evidence: PMID 3294828
   KEGG R03665; MetaNetX MNXR105186

22. valyl-tRNA synthetase, EC 6.1.1.9
   ATP + L-valine + tRNA(Val) → AMP + diphosphate + Val-tRNA(Val)  (mitochondrion)
   Genes: VAS1
   Evidence: PMID 3294828
   KEGG R03665; MetaNetX MNXR105186

23. D-aminoacyl-tRNA deacylase (DTD) (EC 3.1.1.96) (D-tyrosyl-tRNA(Tyr) deacylase) (Gly-tRNA(Ala) deacylase) (EC 3.1.1.-)
   H2O + Glycyl-tRNA(Ala) ⇌ H+ + L-glycine + tRNA(Ala)  (cytoplasm)
   Genes: DTD1
   Note: added after new annotation (PR #142) | model.S(601,3584) curated (PR #222)

24. glycyl-tRNA synthetase, EC 6.1.1.14
   ATP + L-glycine + tRNA(Gly) → AMP + diphosphate + Gly-tRNA(Gly)  (cytoplasm)
   Genes: GRS1 or GRS2
   Evidence: PMID 10874035
   KEGG R03654; MetaNetX MNXR100365

25. alanyl-tRNA synthetase, EC 6.1.1.7
   ATP + L-alanine + tRNA(Ala) → Ala-tRNA(Ala) + AMP + diphosphate  (cytoplasm)
   Genes: ALA1
   Evidence: PMID 7761427
   KEGG R03038; MetaNetX MNXR107903

26. D-aminoacyl-tRNA deacylase (DTD) (EC 3.1.1.96) (D-tyrosyl-tRNA(Tyr) deacylase) (Gly-tRNA(Ala) deacylase) (EC 3.1.1.-)
   H2O + D-tyrosyl-tRNA(Tyr) ⇌ H+ + tRNA(Tyr) + D-tyrosine  (cytoplasm)
   Genes: DTD1
   Note: added after new annotation (PR #142)

27. tyrosyl-tRNA synthetase, EC 6.1.1.1
   ATP + L-tyrosine + tRNA(Tyr) → AMP + diphosphate + Tyr-tRNA(Tyr)  (cytoplasm)
   Genes: TYS1
   Evidence: PMID 8509419
   KEGG R02918; MetaNetX MNXR105001

Subsystem: tRNA metabolism